Alcanivorax-pacificus (paromita98/RECONSTRUCTION-OF-GENOME-SCALE-METABOLIC-MODEL): methyl indole-3-acetate interconversion
Organism: Isoalcanivorax pacificus
7 reactions.

- H2O + Retinol palmitate <-> H+ + Palmitate + Retinol in the cytosol. Retinyl-palmitate palmitohydrolase (EC 3.1.1.1), no gene assigned. KEGG R02368; MetaNetX MNXR107469.
- H2O + Cocaine <-> H+ + Benzoate + Methyl ecgonine in the cytosol. cocaine benzoylhydrolase (EC 3.1.1.1), no gene assigned. KEGG R06728; MetaNetX MNXR110488.
- H2O + Lidocaine <-> H+ + 2,6-DMA + N,N-Diethylglycine in the cytosol. Lidocaine amidohydrolase (EC 3.1.1.1), no gene assigned. KEGG R08300; MetaNetX MNXR101066.
- H2O + Monoethylglycinexylidide <-> H+ + N-Ethylglycine + 2,6-DMA in the cytosol. Monoethylglycinexylidide amidohydrolase (EC 3.1.1.1), no gene assigned. KEGG R08295; MetaNetX MNXR101454.
- H2O + Capecitabine -> CO2 + 5'-Deoxy-5-fluorocytidine + 1-Pentanol in the cytosol. capecitabine hydrolase (EC 3.1.1.1), no gene assigned. KEGG R08220; MetaNetX MNXR111784.
- H2O + Irinotecan <-> H+ + SN-38 + 1,4'-Bipiperidine-1'-carboxylic acid in the cytosol. rxn12028 (EC 3.1.1.1), no gene assigned. KEGG R08255; MetaNetX MNXR111810.
- H2O + NPC <-> H+ + SN-38 + 4-Amino-1-piperidinecarboxylic acid in the cytosol. rxn12030 (EC 3.1.1.1), no gene assigned. KEGG R08258; MetaNetX MNXR111813.